Pentose phosphate pathway in an organism or community that the file does not name
Subsystem of E. lenta ATCC 25559 (complicatedZ/CGP), a genome-scale metabolic model of an organism or community that the file does not name. It holds 7 reactions and 7 genes.
The model file names no subsystems; reactions are grouped by the subsystem or pathway that their identifiers have in BiGG, VMH, KEGG or MetaCyc, so a group may be only a fragment of its pathway.

1. beta-D-Glucose:NAD+ 1-oxoreductase (rxn01108_c0), EC 1.1.1.118, 1.1.1.47
   NAD + beta-D-Glucose <=> NADH + H+ + Gluconolactone  (cytosol)
   Genes: BGFGDJBK_00610

2. beta-D-Glucose:NADP+ 1-oxoreductase (rxn01109_c0), EC 1.1.1.119, 1.1.1.47
   NADP + beta-D-Glucose <=> NADPH + H+ + Gluconolactone  (cytosol)
   Genes: BGFGDJBK_00610

3. sedoheptulose-7-phosphate:D-glyceraldehyde-3-phosphate glyceronetransferase (rxn01333_c0), EC 2.2.1.2
   Glyceraldehyde3-phosphate + Sedoheptulose7-phosphate <=> D-fructose-6-phosphate + D-Erythrose4-phosphate  (cytosol)
   Genes: BGFGDJBK_01404

4. Sedoheptulose-7-phosphate:D-glyceraldehyde-3-phosphate glycolaldehyde transferase (rxn01200_c0), EC 2.2.1.1
   Glyceraldehyde3-phosphate + Sedoheptulose7-phosphate <=> ribose-5-phosphate + D-Xylulose5-phosphate  (cytosol)
   Genes: BGFGDJBK_00343 or BGFGDJBK_00344

5. D-ribose-5-phosphate aldose-ketose-isomerase (rxn00777_c0), EC 5.3.1.6
   ribose-5-phosphate <=> D-Ribulose5-phosphate  (cytosol)
   Genes: BGFGDJBK_00849

6. D-Ribulose-5-phosphate 3-epimerase (rxn01116_c0), EC 5.1.3.1
   D-Ribulose5-phosphate <=> D-Xylulose5-phosphate  (cytosol)
   Genes: BGFGDJBK_01146

7. ATP:D-ribose-5-phosphate diphosphotransferase (rxn00770_c0), EC 2.7.6.1
   ATP + ribose-5-phosphate <=> AMP + H+ + PRPP  (cytosol)
   Genes: BGFGDJBK_00945

Genes: BGFGDJBK_00610, BGFGDJBK_00849, BGFGDJBK_01146, BGFGDJBK_01404, BGFGDJBK_00945, BGFGDJBK_00343, BGFGDJBK_00344